Isoquinoline alkaloid biosynthesis in Staphylococcus aureus (strain MSSA476)
Subsystem of Path2Models BMID000000141228, a genome-scale metabolic model of Staphylococcus aureus (strain MSSA476). It holds 2 reactions and 2 genes.
The model assigns no subsystems; reactions are grouped by the KEGG pathway of their KEGG reaction, so a group may be only a fragment of its pathway. Arrows are two-way because the pipeline did not curate directions.

reaction | equation | compartment | EC | gene rule | PMID
MNXR32524_i: L-tyrosine:2-oxoglutarate aminotransferase | 2-oxoglutarate + L-tyrosine zwitterion <-> 3-(4-hydroxyphenyl)pyruvate + L-glutamate | intracellular | 2.6.1.1, 2.6.1.5, 2.6.1.57, 2.6.1.9 | SAS0689 or SAS2562 | -
MNXR14134_i: L-Tyrosine:oxygen oxidoreductase (deaminating) | H(+) + H2O + dioxygen + L-tyrosine zwitterion <-> H(+) + NH4(+) + 3-(4-hydroxyphenyl)pyruvate + hydrogen peroxide | intracellular | 1.4.3.2 | SAS0689 or SAS2562 | -